blankName (saracardoso/Metabolic_Models): Isolated
Organism: Homo sapiens
21 reactions and 474 genes.

1. MAR08643, EC 3.1.1.1, 3.1.1.84, 3.1.1.56
   cocaine + H2O => benzoate + ecgonine-methyl ester + H+  (cytosol)
   Genes: CES5A or CES3 or CES2 or CES1

2. MAR08645, EC 3.1.1.84
   cocaine + H2O => benzoate + ecgonine-methyl ester + H+  (endoplasmic reticulum)
   Genes: CES2 Closed in the default model.

3. MAR09465, EC 3.2.1.10
   H2O + isomaltose => 2 glucose  (extracellular)
   Genes: SI
   Evidence: PMID 17194452 Closed in the default model.

4. MAR09474, EC 2.1.1.6
   hippurate + SAM => H+ + O-methylhippurate + SAH  (cytosol)
   Genes: COMT or LRRC51 or TOMT
   Evidence: PMID 4436409 Closed in the default model.

5. MAR09483, EC 3.4.21.59
   2 H2O + kinetensin => kinetensin 1-3 + kinetensin 4-8 + leucine  (extracellular)
   Genes: TPSD1 or TPSAB1 or TPSB2
   Evidence: PMID 1800960 Closed in the default model.

6. MAR09801, EC 2.7.1.81
   GTP + L-hydroxylysine <=> GDP + 5-Phosphonooxy-L-lysine  (cytosol)
   Genes: HYKK

7. MAR09807, EC 4.2.3.134
   H2O + 5-Phosphonooxy-L-lysine => 2-aminoadipate 6-semialdehyde + H+ + NH3 + Pi  (cytosol)
   Genes: PHYKPL

8. MAR09556, EC 3.2.1.23
   H2O + lactose-6-phosphate => lactose + Pi  (extracellular)
   Genes: LCT and GLB1L and GLB1 and TMPPE
   Evidence: PMID 3109378

9. MAR09561
   H2O + retinyl palmitate => H+ + palmitate + retinol  (extracellular)
   Genes: CLPS
   Evidence: PMID 10769148, 8017323

10. MAR09571, EC 2.3.2.2
   gamma-glutamyl-beta-cyanoalanine + H2O => glutamate + H+ + L-3-cyanoalanine  (extracellular)
   Genes: GGT5 or GGT1 or GGTLC2 or GGT7 or GGT2P or GGT6 or GGTLC3
   Evidence: PMID 1968061 Closed in the default model.

11. MAR09572, EC 2.3.2.2
   glutamate + 2 H+ + L-3-cyanoalanine => CO2 + gamma-glutamyl-3-aminopropiononitrile + H2O  (extracellular)
   Genes: GGT5 or GGT1 or GGTLC2 or GGT7 or GGT2P or GGT6 or GGTLC3
   Evidence: PMID 1968061 Closed in the default model.

12. Formation of Alanylalanine, EC 6.3.2.4
   ATP + 2 D-alanine => ADP + H+ + Pi + D-alanyl-D-alanine  (cytosol) Closed in the default model.

13. Hydrolysis of Alanylalanine
   H2O + D-alanyl-D-alanine => 2 alanine  (cytosol)
   Genes: CNDP2 or CNDP1
   Evidence: PMID 6993048, 4652039, 4919261, 20178671, 12473676 Closed in the default model.

14. MAR09488, EC 2.7.11.19
   2 [phosphorylase B] + 4 ATP => [phosphorylase A] + 4 ADP  (cytosol)
   Genes: (PHKA1 and PHKB and PHKG1) or PHKA2 or CALM2 or PHKG2 or CALM3 or CALM1

15. MAR09489, EC 3.1.3.17
   [phosphorylase A] + 4 H2O => 2 [phosphorylase B] + 4 H+ + 4 Pi  (cytosol)

16. MAR09493, EC 2.7.11.18
   MAM00190c + ATP => [myosin light chain]-phosphate + ADP  (cytosol)
   Genes: MYLK or MYLK2 or OBSL1 or MYLK3 or MYLK4 Closed in the default model.

17. MAR09494, EC 3.1.3.53
   [myosin light chain]-phosphate + H2O => MAM00190c + H+ + Pi  (cytosol) Closed in the default model.

18. MAR09516, EC 3.1.3.43
   [pyruvate dehydrogenase (acetyl transferring)]-phosphate + H2O => [pyruvate dehydrogenase (acetyl transferring)] + Pi  (cytosol)
   Genes: PDP1 or PDP2 Closed in the default model.

19. MAR09517, EC 2.7.11.2
   [pyruvate dehydrogenase (acetyl transferring)] + ATP => [pyruvate dehydrogenase (acetyl transferring)]-phosphate + ADP + H+  (cytosol)
   Genes: PDK4 or PDK2 or PDK3 or PDK1 Closed in the default model.

20. MAR09577, EC 2.7.11.1, 2.7.11.8, 2.7.11.9, 2.7.11.10, 2.7.11.11, 2.7.11.12, 2.7.11.13, 2.7.11.17, 2.7.11.21, 2.7.11.22, 2.7.11.24, 2.7.11.25, 2.7.11.30, 2.7.12.1, 2.7.12.2
   [protein] + ATP => ADP + phosphoprotein  (cytosol)
   Genes: (TGFBR1 and TGFBR2) or (IKBKB and CHUK) or (TRPM7 and TRPM6) or (CSNK2A2 and CSNK2A1) or (CDK8 and CDK19) or (RAF1 and BRAF) or CAMKK1 or PRKAR2B or MAP3K14 or MAP3K9 or CDKL3 or MARK4 or CDKL5 or CAMK1G or CDK11A or DYRK4 or MAP4K3 or MAP4K5 or CLK1 or PRKCH or VRK2 or MAP2K3 or DAPK2 or TRIO or MAPK9 or EIF2AK2 or CDK14 or CAMK2B or RIOK2 or CDK17 or WNK1 or HIPK2 or PKN2 or MAP2K4 or SLK or PRKCQ or CDK13 or PRKCZ or ROCK1 or MAST4 or MAPK6 or TESK2 or CSNK2A2 or CAMK2A or MAP4K4 or RPS6KA2 or MYO3B or PRKACA or RPS6KA6 or SPEG or MARK2 or STK10 or MAP3K13 or NUAK1 or MARK3 or MAP2K7 or PAK3 or ARAF or MKNK1 or MOK or STK17B or ULK2 or MAP3K4 or MAST2 or EIF2AK1 or NLK or AURKA or MAPKAPK5 or IRAK3 or MAP3K20 or MAP3K1 or MYO3A or SRPK1 or CDC7 or MAST3 or MKNK2 or MAPK1 or CDKL1 or VRK1 or RPS6KA5 or SGK2 or STK4 or CSNK2A1 or PAK5 or RIOK3 or PIM2 or CDK16 or STK24 or MAPK3 or SGK3 or RIPK2 or STK3 or MAP4K1 or DMPK or VRK3 or AURKC or DYRK1B or AKT2 or PRKD2 or MAST1 or CDK6 or PRKAG2 or LIMK1 or TESK1 or MAPK8 or BMPR1A or MAP3K8 or RPS6KB1 or PRKAR1A or MAP2K6 or MAPK10 or HIPK3 or CAMKK2 or MAK or MAPK14 or STK38 or CILK1 or PRP4K or TTK or CERT1 or CLK4 or CSNK1A1 or PRKAR2A or NEK11 or MAPKAPK3 or ACVR2B or NEK4 or ACVR1 or STK16 or PASK or STK25 or PRKD3 or AAK1 or MARK1 or AKT3 or CDK18 or NEK2 or RPS6KA1 or STK11 or SGK1 or NEK6 or NEK9 or MASTL or ACVR2A or CIT or PKN1 or CDK2 or ACVR1C or RIOK1 or GTF2F1 or STK35 or WNK4 or PRKCG or MAP2K2 or DYRK2 or PKMYT1 or EIF2AK4 or RIPK3 or PRKCSH or STK33 or PAK4 or MAP3K10 or PNCK or LATS1 or PRKAB2 or PRKAA1 or DSTYK or DCLK1 or CSNK1G2 or CDK7 or IRAK2 or CAMK1 or ROCK2 or ERN2 or STK26 or TAOK3 or SRPK2 or MAP3K7 or AMHR2 or CDK4 or ACVR1B or NEK3 or RPS6KC1 or CDK9 or PIM1 or RIPK1 or NEK1 or MAP2K5 or PAK6 or CDK15 or PRKG2 or BMPR1B or BMP2K or CDKL2 or ACVRL1 or MAP3K12 or TSSK4 or ULK3 or PDPK1 or MINK1 or CSNK1D or MAPK4 or HUNK or AKT1 or PLK4 or MAP3K6 or PRKACB or DYRK3 or MAP3K21 or CDC42BPA or CAMK2D or PLK2 or MYLK4 or TLK2 or CASK or TAF1 or PSKH2 or CAMK2G or PAK1 or ATM or CHEK1 or TAOK2 or LATS2 or CSNK1G3 or NEK7 or UHMK1 or CAMK4 or STK32B or PRKCA or LRRK1 or TNIK or TTN or CDK20 or MAPK13 or BUB1B or SMG1 or DYRK1A or PINK1 or PSKH1 or KALRN or PKN3 or BRSK1 or TAOK1 or SIK3 or NEK8 or RPS6KA4 or PRKAA2 or TSSK3 or MAPKAPK2 or HIPK1 or STK36 or NUAK2 or PRKCI or SNRK or PRKCD or STK17A or CDK5 or FASTK or PRKACG or WNK2 or MELK or STK32C or ILK or WEE1 or MAPK7 or PRKCB or PLK1 or CDK12 or DAPK3 or ULK4 or MAP4K2 or PBK or MLKL or MAP2K1 or CSNK1G1 or STK32A or BUB1 or MAP3K2 or SIK2 or CDK1 or DCLK2 or PRKCE or CDC42BPG or EIF2AK3 or TP53RK or MOS or OXSR1 or MAP3K11 or PLK3 or BRSK2 or ATR or RPS6KB2 or CLK2 or ULK1 or RPS6KA3 or TSSK6 or ERN1 or GAK or AURKB or CLK3 or CSNK1A1L or PAK2 or MAP3K15 or MAPK15 or LMTK1 or LIMK2 or CAMK1D or RIPK4 or TBK1 or CHEK2 or PRKX or IRAK1 or PRKD1 or SRPK3 or CDK10 or MAPK11 or PRKG1 or BCR or MAPK12 or PRKAR1B or SBK1 or LRRK2 or STK31 or PIK3R4 or WNK3 or DAPK1 or NEK5 or MAP3K5 or IRAK4 or PIM3 or TLK1 or STK39 or CDC42BPB or MAP3K3 or BMPR2 or WHR1 or CSNK2B or CDKL4 or TSSK2 or STK38L or TSSK1B or CSNK1E or WEE2 or CDK11B or CDK3 or PRKDC or IKBKE Closed in the default model.

21. MAR09578, EC 3.1.3.16
   H2O + phosphoprotein => [protein] + H+ + Pi  (cytosol)
   Genes: (PPP3CA and PPP3R1) or (PPP2R1A and PPP2CA) or (PPP2CB and PPP2R1A and PPP2R2A) or PPP5C or PHLPP2 or CTDP1 or PPP2R3A or PPP2R2C or DUSP13B or DUSP12 or PHLPP1 or SSH1 or PPEF1 or PPM1F or CDKN3 or PPM1A or PPP3CB or DUSP3 or PTPMT1 or DUSP16 or EPM2A or DUSP22 or PPM1G or PPP6C or PPP1R3C or DUSP1 or DUSP4 or PPP3CC or RPAP2 or STYXL1 or DUSP9 or PPP1R1B or ILKAP or DUSP26 or PPP1R1A or PPP2R1B or PPM1B or DUSP5 or DUSP6 or SSH2 or DUSP10 or DUSP11 or CTDSP1 or CTDSPL or DUSP15 or PPP4C or PPP1R3A or PPEF2 or PPP2R2B or DUSP2 or DUSP23 or SSU72 or DUSP19 or PPM1K or DUSP7 or PPM1M or UBLCP1 or DUSP18 or PPP2R3B or PPM1D or PPP1CA or SSH3 or PPM1E or CTDSP2 or PPP1R2 or DUSP8 or PPP1CC or PPP3R2 or DUSP28 or DUSP29 or DUSP21 or STYXL2 or PPP1CB or PGAM5 or DUSP14 Closed in the default model.